# Acarbose and validamycin biosynthesis - Rhodococcus sp. M8-35
KEGG pathway rhmz00525
Organism: Rhodococcus sp. M8-35 (Prokaryotes > Bacteria > Actinomycetota > Rhodococcus)
The steps and any description are KEGG's general ones. This genome's genes are matched to them by orthology.
Only part of this genome's gene assignments is listed here.
Class: Metabolism > Biosynthesis of other secondary metabolites

Reactions:
  dTDP-glucose => dTDP-4-oxo-6-deoxy-D-glucose. dTDP-glucose <=> dTDP-4-oxo-6-deoxy-D-glucose + H2O (R06513, EC 4.2.1.46). Catalysed by dTDP-glucose 4,6-dehydratase: rfbB (QWU03_19580).
